iJL208 with inactive CHTNDAe (jclachance/iJL208): Pyruvate Metabolism
Organism: an organism or community that the file does not name
3 reactions and 3 genes.

reaction | equation | compartment | EC | gene rule | PMID
acetate kinase | Acetate + ATP <=> Acetyl phosphate + ADP | cytosol | 2.7.2.1, 2.7.2.15 | ackA | -
phosphotransacetylase | Acetyl-CoA + Phosphate <=> Acetyl phosphate + Coenzyme A | cytosol | 2.3.1.8 | Mfl043 | -
L-lactate dehydrogenase | L-Lactate + Nicotinamide adenine dinucleotide <=> H+ + Nicotinamide adenine dinucleotide - reduced + Pyruvate | cytosol | 1.1.1.27 | ldh | -

Genes: ackA, ldh, Mfl043